One subsystem of AGORA2 Staphylococcus aureus M1450, a genome-scale metabolic model of Staphylococcus aureus M1450, version 2.01: 13 reactions and 16 genes.

1. N-Acetylneuraminate lyase, EC 4.1.3.3
   N-acetylneuraminate => N-acetyl-D-mannosamine + Pyruvate  (cytosol)
   Genes: U95_RS16640
   Rhea 23299; KEGG R01811; MetaNetX MNXR95296

2. N-Acetyl-D-Mannosamine Kinase, EC 2.7.1.60
   N-acetyl-D-mannosamine + ATP => N-acetyl-D-mannosamine 6-phosphate(2-) + ADP + proton  (cytosol)
   Genes: U95_RS16645
   Rhea 25256; KEGG R02705; MetaNetX MNXR95805

3. N-acetylmannosamine 6-phosphate epimerase, EC 5.1.3.9
   N-acetyl-D-mannosamine 6-phosphate(2-) <=> N-acetyl-D-glucosamine 6-phosphate(2-)  (cytosol)
   Genes: U95_RS16655
   MetaNetX MNXR81674

4. N-Acetylglucosamine-6-Phosphate Deacetylase, EC 3.5.1.25
   N-acetyl-D-glucosamine 6-phosphate(2-) + Water => Acetate + D-Glucosamine 6-phosphate  (cytosol)
   Genes: U95_RS05120
   Rhea 22939; KEGG R02059; MetaNetX MNXR95528

5. Glucosamine-6-Phosphate Deaminase, EC 3.5.99.6
   D-Glucosamine 6-phosphate + Water => D-Fructose 6-phosphate + Ammonium  (cytosol)
   Genes: U95_RS04470
   Rhea 12175; KEGG R00765; MetaNetX MNXR99905

6. Glutamine-Fructose-6-Phosphate Transaminase, EC 2.6.1.16
   D-Fructose 6-phosphate + L-glutamine => D-Glucosamine 6-phosphate + L-glutamate  (cytosol)
   Genes: 1158493.3.1629.peg
   MetaNetX MNXR100107

7. UDP-N-acetyl-D-glucosamine 2-epimerase (Hydrolysis), EC 3.2.1.183, 5.1.3.14, 5.1.3.7
   Water + UDP-N-acetyl-alpha-D-glucosamine(2-) <=> N-acetyl-D-mannosamine + proton + UDP  (cytosol)
   Genes: U95_RS15865 or U95_RS15910 or U95_RS12190
   KEGG R00414; MetaNetX MNXR105025

8. UDP-N-Acetylglucosamine Diphosphorylase, EC 2.7.7.23
   N-Acetyl-D-glucosamine 1-phosphate + proton + UTP => Diphosphate + UDP-N-acetyl-alpha-D-glucosamine(2-)  (cytosol)
   Genes: 1158493.3.2647_5_4.peg
   MetaNetX MNXR105033

9. UDP-N-acetylglucosamine 2-epimerase, EC 5.1.3.14
   UDP-N-acetyl-alpha-D-glucosamine(2-) <=> UDP-N-acetyl-D-mannosamine  (cytosol)
   Genes: U95_RS15865 or U95_RS12190 or U95_RS15910
   MetaNetX MNXR55976

10. beta-1,4-N-acetylmannosaminyltransferase, EC 2.4.1.187
   UDP-N-acetyl-D-mannosamine + Undecaprenyl diphospho N-acetyl-glucosamine <=> N-Acetyl-beta-D-mannosaminyl-1,4-N-acetyl-D- glucosaminyldiphosphoundecaprenol + proton + UDP  (cytosol)
   Genes: U95_RS04795
   MetaNetX MNXR71097

11. UDP-N-acetyl-D-mannosamine oxidoreductase, EC 1.1.1.336
   Water + 2 Nicotinamide adenine dinucleotide + UDP-N-acetyl-D-mannosamine => 3 proton + 2 Nicotinamide adenine dinucleotide - reduced + UDP-N-acetyl-D-mannosaminouronate  (cytosol)
   Genes: U95_RS15905
   MetaNetX MNXR55975

12. UDP-N-Acetylglucosamine 4-Epimerase, EC 5.1.3.7
   UDP-N-acetyl-alpha-D-glucosamine(2-) <=> UDP-N-acetyl-D-galactosamine(2-)  (cytosol)
   Genes: U95_RS15900 or U95_RS15725
   MetaNetX MNXR55978

13. UDP-N-acetylglucosamine 1-carboxyvinyltransferase (EC 2.5.1.7)
   Phosphoenolpyruvate + UDP-N-acetyl-alpha-D-glucosamine(2-) <=> hydrogenphosphate + UDP-N-acetyl-3-O-(1-carboxyvinyl)-D-glucosamine  (cytosol)
   Genes: U95_RS12255 or U95_RS12135
   MetaNetX MNXR55980

Subsystem: Aminosugar metabolism